One subsystem of KBase model GCF_000184435.1, a genome-scale metabolic model of Mycolicibacterium gilvum Spyr1: 7 reactions and 66 genes.
The model file names no subsystems; reactions are grouped by the subsystem or pathway that their identifiers have in BiGG, VMH, KEGG or MetaCyc, so a group may be only a fragment of its pathway.

1. (S)-3-Hydroxybutanoyl-CoA:NAD+ oxidoreductase, EC 1.1.1.211, 1.1.1.35
   NAD + (S)-3-Hydroxybutyryl-CoA <=> NADH + H+ + Acetoacetyl-CoA  (cytosol)
   Genes: MSPYR1_RS03300 and MSPYR1_RS05240
   KEGG R01975

2. Acetyl-CoA:acetyl-CoA C-acetyltransferase, EC 2.3.1.9
   2 Acetyl-CoA <=> CoA + Acetoacetyl-CoA  (cytosol)
   Genes: MSPYR1_RS05235 or (MSPYR1_RS08690 and MSPYR1_RS18240 and MSPYR1_RS01675 and MSPYR1_RS07180 and MSPYR1_RS05825 and MSPYR1_RS15380 and MSPYR1_RS09180 and MSPYR1_RS07105 and MSPYR1_RS07570 and MSPYR1_RS23000 and MSPYR1_RS18300 and MSPYR1_RS09380) or (MSPYR1_RS08690 and MSPYR1_RS23000 and MSPYR1_RS23725 and MSPYR1_RS18240 and MSPYR1_RS01675 and MSPYR1_RS06205 and MSPYR1_RS07180 and MSPYR1_RS04475 and MSPYR1_RS15380 and MSPYR1_RS09180 and MSPYR1_RS07570 and MSPYR1_RS13140 and MSPYR1_RS18300 and MSPYR1_RS09490)
   KEGG R00238

3. acyl-CoA dehydrogenase (octanoyl-CoA)
   NADH + H+ + (2E)-Octenoyl-CoA => NAD + Octanoyl-CoA  (cytosol)
   Genes: MSPYR1_RS01530 and MSPYR1_RS08665 and MSPYR1_RS02060 and MSPYR1_RS23030 and MSPYR1_RS01505 and MSPYR1_RS14160 and MSPYR1_RS09165 and MSPYR1_RS15435 and MSPYR1_RS07580 and MSPYR1_RS00480 and MSPYR1_RS21765 and MSPYR1_RS04545 and MSPYR1_RS21420 and MSPYR1_RS02010 and MSPYR1_RS18995 and MSPYR1_RS08865 and MSPYR1_RS09185 and MSPYR1_RS05760 and MSPYR1_RS09210

4. acyl-CoA dehydrogenase (tetradecanoyl-CoA)
   NADH + H+ + (2E)-Tetradecenoyl-CoA => NAD + Myristoyl-CoA  (cytosol)
   Genes: MSPYR1_RS01530 and MSPYR1_RS08665 and MSPYR1_RS02060 and MSPYR1_RS23030 and MSPYR1_RS01505 and MSPYR1_RS15435 and MSPYR1_RS09165 and MSPYR1_RS07580 and MSPYR1_RS00480 and MSPYR1_RS02010 and MSPYR1_RS09210 and MSPYR1_RS21765 and MSPYR1_RS21420 and MSPYR1_RS14160 and MSPYR1_RS18995 and MSPYR1_RS08865 and MSPYR1_RS09185 and MSPYR1_RS05760 and MSPYR1_RS04545

5. (S)-3-Hydroxybutanoyl-CoA 3-epimerase, EC 5.1.2.3
   (S)-3-Hydroxybutyryl-CoA <=> (R)-3-Hydroxybutanoyl-CoA  (cytosol)
   Genes: MSPYR1_RS05240
   KEGG R03276

6. (S)-3-Hydroxybutanoyl-CoA hydro-lyase, EC 4.2.1.-, 4.2.1.17, 4.2.1.55
   (S)-3-Hydroxybutyryl-CoA <=> H2O + Crotonyl-CoA  (cytosol)
   Genes: MSPYR1_RS18215 and MSPYR1_RS04630 and MSPYR1_RS19195 and MSPYR1_RS17805 and MSPYR1_RS05565 and MSPYR1_RS11055 and MSPYR1_RS09175 and MSPYR1_RS18245 and MSPYR1_RS22130 and MSPYR1_RS18265 and MSPYR1_RS07615 and MSPYR1_RS21180 and MSPYR1_RS16630 and MSPYR1_RS24525 and MSPYR1_RS09120 and MSPYR1_RS22340 and MSPYR1_RS09755 and MSPYR1_RS08960 and MSPYR1_RS18230 and MSPYR1_RS04505 and MSPYR1_RS07575 and MSPYR1_RS13055 and MSPYR1_RS18260
   KEGG R03026

7. Butanoyl-CoA:oxygen 2-oxidoreductase, EC 1.3.3.6, 1.3.8.1, 1.3.99.-
   Crotonyl-CoA + FADH2 => FAD + H+ + Butyryl-CoA  (cytosol)
   Genes: MSPYR1_RS06275 and MSPYR1_RS06260 and MSPYR1_RS09740 and MSPYR1_RS19060
   KEGG R01175

Subsystem: Fatty Acid Degradation